AGORA2 Escherichia coli P0299917 2: Starch and sucrose metabolism
Organism: Escherichia coli P0299917 2
20 reactions and 15 genes.

- Maltose + maltotriose => D-glucose + Maltotetraose in the cytosol. Amylomaltase (maltotriose) (EC 2.4.1.25), encoded by ECP02999172_RS19145.
- Maltose + hydrogenphosphate <=> beta D-Glucose 1-phosphate + D-glucose in the cytosol. Maltose phosphorylase (EC 2.4.1.8), encoded by ECP02999172_RS08235 and ECP02999172_RS08235.
- hydrogenphosphate + Trehalose <=> beta D-Glucose 1-phosphate + D-glucose in the cytosol. alpha,alpha-Trehalose:orthophosphate beta-D-glucosyltransferase (EC 2.4.1.64), encoded by ECP02999172_RS08235 and ECP02999172_RS08235.
- Maltose + Maltotetraose => D-glucose + maltopentaose in the cytosol. Amylomaltase (maltotetraose) (EC 2.4.1.25), encoded by ECP02999172_RS19145.
- Maltose + maltopentaose => D-glucose + Maltohexaose in the cytosol. Amylomaltase (maltopentaose) (EC 2.4.1.25), encoded by ECP02999172_RS19145.
- Maltose + Maltohexaose => D-glucose + maltoheptaose in the cytosol. Amylomaltase (maltohexaose) (EC 2.4.1.25), encoded by ECP02999172_RS19145.
- maltoheptaose + hydrogenphosphate <=> D-Glucose 1-phosphate + Maltohexaose in the cytosol. Maltodextrin phosphorylase (maltoheptaose) (EC 2.4.1.1), encoded by ECP02999172_RS19150.
- maltopentaose + hydrogenphosphate <=> D-Glucose 1-phosphate + Maltotetraose in the cytosol. Maltodextrin phosphorylase (maltopentaose) (EC 2.4.1.1), encoded by ECP02999172_RS19150.
- Maltohexaose + hydrogenphosphate <=> D-Glucose 1-phosphate + maltopentaose in the cytosol. Maltodextrin phosphorylase (maltohexaose) (EC 2.4.1.1), encoded by ECP02999172_RS19150.
- cellobiose + Water <=> 2 beta D-glucose in the cytosol. 1,4-beta-D-Glucan glucohydrolase, reversible (EC 3.2.1.21), encoded by ECP02999172_RS12705.
- ADP alpha-D-glucoside(2-) => ADP + Glycogen + proton in the cytosol. glycogen synthase (ADPGlc) (EC 2.4.1.21), encoded by ECP02999172_RS19220.
- Glycogen + hydrogenphosphate => D-Glucose 1-phosphate in the cytosol. glycogen phosphorylase, encoded by ECP02999172_RS19150 or ECP02999172_RS19215.
- Water + Maltose => 2 D-glucose in the cytosol. Alpha-Glucosidase (EC 3.2.1.20), encoded by ECP02999172_RS02325.
- Water + Maltose 6-phosphate => D-Glucose 6-phosphate + D-glucose in the cytosol. maltose-6-phosphate hydrolase (EC 3.2.1.122), encoded by ECP02999172_RS20765.
- D-Glucose 6-phosphate + UDPglucose => proton + alpha,alpha-Trehalose 6-phosphate + UDP in the cytosol. alpha,alpha-trehalose-phosphate synthase (UDP-forming) (EC 2.4.1.15), encoded by ECP02999172_RS11470.
- Water + alpha,alpha-Trehalose 6-phosphate => D-Glucose 6-phosphate + D-glucose in the cytosol. trehalose-6-phosphate hydrolase (EC 3.2.1.93), encoded by ECP02999172_RS24070.
- Water + alpha,alpha-Trehalose 6-phosphate => hydrogenphosphate + Trehalose in the cytosol. trehalose-phosphatase (EC 3.1.3.12), encoded by ECP02999172_RS11475.
- Water + Trehalose => 2 D-glucose in the cytosol. Alpha, Alpha-Trehalase (EC 3.2.1.28), encoded by ECP02999172_RS07595 or ECP02999172_RS19830.
- Acetyl-CoA + Maltose <=> Acetyl-maltose + Coenzyme A in the cytosol. maltose O-acetyltransferase (EC 2.3.1.79), encoded by ECP02999172_RS02620.
- Water + UDPglucose => D-Glucose 1-phosphate + 2 proton + UMP in the cytosol. UDPglucose Pyrophosphohydrolase (EC 3.6.1.45, 3.6.1.8, 3.6.1.9), encoded by ECP02999172_RS02730.

Genes: ECP02999172_RS19145, ECP02999172_RS12705, ECP02999172_RS19150, ECP02999172_RS19215, ECP02999172_RS19220, ECP02999172_RS02325, ECP02999172_RS20765, ECP02999172_RS02620, ECP02999172_RS08235, ECP02999172_RS24070, ECP02999172_RS11475, ECP02999172_RS11470, ECP02999172_RS07595, ECP02999172_RS19830, ECP02999172_RS02730